mitoMAP (StochasticBiology/MROs): Tryptophan Metabolism
Organism: Mus musculus
11 reactions and 16 genes.

1. TRPO2 L-Tryptophan + Oxygen --> L-Formylkynurenine, EC 1.13.11.11, 1.13.11.52
   Oxygen + L-Tryptophan -> L-Formylkynurenine  (cytosol)
   Genes: Tdo2 or Ido1 or ENSG00000151790 or ENSG00000131203

2. FKYNH L-Formylkynurenine + H2O --> Formate + L-Kynurenine, EC 3.5.1.9
   H2O + L-Formylkynurenine -> H + Formate + L-Kynurenine  (cytosol)
   Genes: Afmid or ENSG00000183077

3. KYN3OX L-Kynurenine + Oxygen + NADPH + H+ --> 3-Hydroxy-L-kynurenine + NADP+ + H2O, EC 1.14.13.9
   Oxygen + H + NADPH + L-Kynurenine -> H2O + NADP + 3-Hydroxy-L-kynurenine  (cytosol)
   Genes: Kmo or ENSG00000117009

4. HKYNH 3-Hydroxy-L-kynurenine + H2O --> 3-Hydroxyanthranilate + L-Alanine, EC 3.7.1.3
   H2O + 3-Hydroxy-L-kynurenine <-> 3-Hydroxyanthranilate + L-Alanine  (cytosol)
   Genes: Kynu or ENSG00000115919

5. 3HAO 3-Hydroxyanthranilate + Oxygen --> 2-Amino-3-carboxymuconate semialdehyde, EC 1.13.11.6
   Oxygen + 3-Hydroxyanthranilate -> H + 2-Amino-3-carboxymuconate semialdehyde  (cytosol)
   Genes: Haao or ENSG00000162882

6. PCLAD 2-Amino-3-carboxymuconate semialdehyde --> 2-Aminomuconate semialdehyde + CO2, EC 4.1.1.45
   H + 2-Amino-3-carboxymuconate semialdehyde -> CO2 + 2-Aminomuconate semialdehyde  (cytosol)
   Genes: Acmsd or ENSG00000153086

7. r0645 2-Aminomuconate semialdehyde + NAD+ + H2O --> 2-Aminomuconate + H+ + NADH, EC 1.2.1.32
   H2O + NAD + 2-Aminomuconate semialdehyde -> 2 H + NADH + 2-Aminomuconate  (cytosol)
   Genes: unknown gene

8. AMCOXO 2-Aminomuconate + NADPH + H+ + H2O --> 2-Oxoadipate + Ammonia + NADP+, EC 1.5.1.-
   H2O + H + NADPH + 2-Aminomuconate -> Ammonia + NADP + 2-Oxoadipate  (cytosol)
   Genes: unknown gene

9. 2OXOADPTmB mitoMap oxodicarboxylate carrier (ODC) - oxoadipate (in) for oxoglutarate (out)
   2-Oxoglutarate [mitochondrion] + 2-Oxoadipate [cytosol] + H [cytosol] + Proton Motive Force [cytosol] -> 2-Oxoglutarate [cytosol] + 2-Oxoadipate [mitochondrion] + H [mitochondrion] + Proton Motive Force [mitochondrion]
   Genes: Slc25a21 or ENSG00000183032

10. 2OXOADPTmC mitoMap oxodicarboxylate carrier (ODC) reverse - oxoadipate (out) for oxoglutarate (in)
   2-Oxoglutarate [cytosol] + 2-Oxoadipate [mitochondrion] + H [cytosol] + Proton Motive Force [cytosol] -> 2-Oxoglutarate [mitochondrion] + 2-Oxoadipate [cytosol] + H [mitochondrion] + Proton Motive Force [mitochondrion]
   Genes: Slc25a21 or ENSG00000183032

11. AMCOXO2 mitoMap 2-Aminomuconate + NADH + H+ + H2O --> 2-Oxoadipate + NH3 + NAD+, EC 1.5.1.-
   H2O + H + NADH + 2-Aminomuconate -> Ammonia + NAD + 2-Oxoadipate  (cytosol)
   Genes: unknown gene

Genes: Tdo2, Ido1, ENSG00000151790, ENSG00000131203, Afmid, ENSG00000183077, Kmo, ENSG00000117009, Kynu, ENSG00000115919, Haao, ENSG00000162882, Acmsd, ENSG00000153086, Slc25a21, ENSG00000183032